Cardiolipin Biosynthesis CL(18:1(9Z)/22:5(7Z,10Z,13Z,16Z,19Z)/22:5(7Z,10Z,13Z,16Z,19Z)/20:2(11Z,14Z)) (SMP0216225, PW217918)

Organism: Homo sapiens
Category: Metabolic

Summary
Cardiolipin (CL) is an important component of the inner mitochondrial membrane where it constitutes about 20% of the total lipid composition. It is essential for the optimal function of numerous enzymes that are involved in mitochondrial energy metabolism (Wikipedia). Cardiolipin biosynthesis occurs mainly in the mitochondria, but there also exists an alternative synthesis route for CDP-diacylglycerol that takes place in the endoplasmic reticulum. This second route may supplement this pathway. All membrane-localized enzymes are coloured dark green in the image. First, dihydroxyacetone phosphate (or glycerone phosphate) from glycolysis is used by the cytosolic enzyme glycerol-3-phosphate dehydrogenase [NAD(+)] to synthesize sn-glycerol 3-phosphate. Second, the mitochondrial outer membrane enzyme glycerol-3-phosphate acyltransferase esterifies an acyl-group to the sn-1 position of sn-glycerol 3-phosphate to form 1-acyl-sn-glycerol 3-phosphate (lysophosphatidic acid or LPA). Third, the enzyme 1-acyl-sn-glycerol-3-phosphate acyltransferase converts LPA into phosphatidic acid (PA or 1,2-diacyl-sn-glycerol 3-phosphate) by esterifying an acyl-group to the sn-2 position of the glycerol backbone. PA is then transferred to the inner mitochondrial membrane to continue cardiolipin synthesis. Fourth, magnesium-dependent phosphatidate cytidylyltransferase catalyzes the conversion of PA into CDP-diacylglycerol. Fifth, CDP-diacylglycerol--glycerol-3-phosphate 3-phosphatidyltransferase synthesizes phosphatidylglycerophosphate (PGP). Sixth, phosphatidylglycerophosphatase and protein-tyrosine phosphatase dephosphorylates PGP to form phosphatidylglycerol (PG). Last, cardiolipin synthase catalyzes the synthesis of cardiolipin by transferring a phosphatidyl group from a second CDP-diacylglycerol to PG. It requires a divalent metal cation cofactor.

Reactions among these elements
1. Dihydroxyacetone phosphate + NADH => Glycerol 3-phosphate + NAD; catalysed by Glycerol-3-phosphate dehydrogenase [NAD(+)], cytoplasmic (GPD1)
2. Oleoyl-CoA + Glycerol 3-phosphate => Coenzyme A + LysoPA(18:1(9Z)/0:0); catalysed by Glycerol-3-phosphate acyltransferase (GPAM), glycerol-3-phosphate acyltransferase
3. LysoPA(18:1(9Z)/0:0) + Clupanodonoyl-CoA => PA(18:1(9Z)/22:5(7Z,10Z,13Z,16Z,19Z)) + Coenzyme A; catalysed by 1-Acyl-sn-glycerol-3-phosphate acyltransferase epsilon (AGPAT5)
4. Cytidine triphosphate + PA(18:1(9Z)/22:5(7Z,10Z,13Z,16Z,19Z)) => Pyrophosphate + CDP-DG(18:1(9Z)/22:5(7Z,10Z,13Z,16Z,19Z)); catalysed by Phosphatidate cytidylyltransferase 2 (CDS2)
5. CDP-DG(18:1(9Z)/22:5(7Z,10Z,13Z,16Z,19Z)) + Glycerol 3-phosphate => PGP(18:1(9Z)/22:5(7Z,10Z,13Z,16Z,19Z)) + Cytidine monophosphate; catalysed by CDP-diacylglycerol--glycerol-3-phosphate 3-phosphatidyltransferase, mitochondrial (PGS1)

Proteins
Glycerol-3-phosphate dehydrogenase [NAD(+)], cytoplasmic (GPD1, P21695); 1-Acyl-sn-glycerol-3-phosphate acyltransferase epsilon (AGPAT5, Q9NUQ2); Phosphatidate cytidylyltransferase 2 (CDS2, O95674); CDP-diacylglycerol--glycerol-3-phosphate 3-phosphatidyltransferase, mitochondrial (PGS1, Q32NB8); Phosphatidylglycerophosphatase and protein-tyrosine phosphatase 1 (PTPMT1, Q8WUK0); Cardiolipin synthase (CRLS1, Q9UJA2); Glycerol-3-phosphate acyltransferase

Genes in the diagram
GPAM

Metabolites
CDP-DG(18:1(9Z)/22:5(7Z,10Z,13Z,16Z,19Z)); Clupanodonoyl-CoA; Coenzyme A; Cytidine monophosphate; Cytidine triphosphate; Dihydroxyacetone phosphate; Glycerol 3-phosphate; Hydrogen Ion; LysoPA(18:1(9Z)/0:0); NAD; NADH; Oleoyl-CoA; PA(18:1(9Z)/22:5(7Z,10Z,13Z,16Z,19Z)); PG(16:0/16:0); PGP(18:1(9Z)/22:5(7Z,10Z,13Z,16Z,19Z)); Phosphate; Pyrophosphate; Water

References
PMID 16678169, PMID 21173190, PMID 22409430, PMID 16460752, PMID 24549054, PMID 7772607, PMID 14702039, PMID 17974005